One subsystem of Nitrosococcus_oceani_ATCC_19707_SEED_model (yw595/SEED), a genome-scale metabolic model of Nitrosococcus oceani ATCC 19707: 5 reactions and 3 genes.

reaction | equation | compartment | EC | gene rule | PMID
L-Aspartate:2-oxoglutarate aminotransferase | Oxaloacetate + Pretyrosine ⇌ L-Aspartate + Prephenate | cytosol | 2.6.1.57 | peg.6 | -
Prephenate:NADP+ oxidoreductase(decarboxylating) | NADP + Prephenate → NADPH + CO2 + p-hydroxyphenylpyruvate | cytosol | 1.3.1.13 | peg.7 | -
L-Tyrosine:2-oxoglutarate aminotransferase | 2-Oxoglutarate + L-Tyrosine ⇌ L-Glutamate + p-hydroxyphenylpyruvate | cytosol | 2.6.1.1, 2.6.1.9 | peg.2925 and peg.6 | -
L-Phenylalanine:2-oxoglutarate aminotransferase | 2-Oxoglutarate + L-Phenylalanine ⇌ L-Glutamate + Phenylpyruvate | cytosol | 2.6.1.1, 2.6.1.9 | peg.2925 and peg.6 | -
Prephenate:NAD+ oxidoreductase(decarboxylating) | NAD + Prephenate → NADH + CO2 + p-hydroxyphenylpyruvate | cytosol | 1.3.1.43 | peg.7 | -

Subsystem: Phenylalanine and Tyrosine Branches from Chorismate